# Carbon metabolism - Candidatus Protochlamydia naegleriophila
KEGG pathway pnl01200
Organism: Candidatus Protochlamydia naegleriophila (Prokaryotes > Bacteria > Chlamydiota > Protochlamydia)
Projected from a reference pathway through KEGG orthologs, so not all of it need apply to this organism.
Class: Pathway map

## Pentose phosphate pathway (Pentose phosphate cycle) (module M00004, complete in this genome)
1) beta-D-Glucose 6-phosphate => D-Glucono-1,5-lactone 6-phosphate. beta-D-Glucose 6-phosphate + NADP+ <=> D-Glucono-1,5-lactone 6-phosphate + NADPH + H+ (R02736, EC 1.1.1.363, 1.1.1.49). Catalysed by glucose-6-phosphate 1-dehydrogenase: zwf (PNK_0976). Alternatively: beta-D-Glucose 6-phosphate + NAD+ <=> D-Glucono-1,5-lactone 6-phosphate + NADH + H+ (R10907, EC 1.1.1.363). Catalysed by glucose-6-phosphate 1-dehydrogenase: zwf.
2) D-Glucono-1,5-lactone 6-phosphate => 6-Phospho-D-gluconate. D-Glucono-1,5-lactone 6-phosphate + H2O <=> 6-Phospho-D-gluconate (R02035, EC 3.1.1.31). Catalysed by 6-phosphogluconolactonase: pgl (PNK_0974).
3) 6-Phospho-D-gluconate => D-Ribulose 5-phosphate. 6-Phospho-D-gluconate + NADP+ <=> D-Ribulose 5-phosphate + CO2 + NADPH + H+ (R01528, EC 1.1.1.44). Catalysed by 6-phosphogluconate dehydrogenase: gnd (PNK_0451). Alternatively: 6-Phospho-D-gluconate + NAD+ <=> D-Ribulose 5-phosphate + CO2 + NADH + H+ (R10221, EC 1.1.1.343). Catalysed by 6-phosphogluconate dehydrogenase: gnd.
4) D-Ribulose 5-phosphate <=> D-Xylulose 5-phosphate (R01529, EC 5.1.3.1). Catalysed by ribulose-phosphate 3-epimerase: rpe (PNK_1354).
5) From the product of step 3: D-Ribulose 5-phosphate <=> D-Ribose 5-phosphate. D-Ribose 5-phosphate <=> D-Ribulose 5-phosphate (R01056, EC 5.3.1.6). Catalysed by ribose 5-phosphate isomerase A: rpiA (PNK_0689).
6) D-Ribose 5-phosphate + D-Xylulose 5-phosphate <=> Sedoheptulose 7-phosphate + D-Glyceraldehyde 3-phosphate. Sedoheptulose 7-phosphate + D-Glyceraldehyde 3-phosphate <=> D-Ribose 5-phosphate + D-Xylulose 5-phosphate (R01641, EC 2.2.1.1). Catalysed by transketolase: tkt (PNK_2060).
7) Sedoheptulose 7-phosphate + D-Glyceraldehyde 3-phosphate <=> D-Erythrose 4-phosphate + D-Fructose 6-phosphate (R08575, EC 2.2.1.2). Catalysed by transaldolase: tal1 (PNK_0018), tal3 (PNK_1680).
8) D-Erythrose 4-phosphate + D-Xylulose 5-phosphate <=> D-Fructose 6-phosphate + D-Glyceraldehyde 3-phosphate. D-Fructose 6-phosphate + D-Glyceraldehyde 3-phosphate <=> D-Erythrose 4-phosphate + D-Xylulose 5-phosphate (R01067, EC 2.2.1.1). Catalysed by transketolase: tkt.
9) D-Fructose 6-phosphate <=> alpha-D-Glucose 6-phosphate. alpha-D-Glucose 6-phosphate <=> D-Fructose 6-phosphate (R13199, EC 5.3.1.9). Catalysed by glucose-6-phosphate isomerase: pgi (PNK_1530).
10) alpha-D-Glucose 6-phosphate <=> beta-D-Glucose 6-phosphate (R02739, EC 5.3.1.9). Catalysed by glucose-6-phosphate isomerase: pgi.

## Citrate cycle (TCA cycle, Krebs cycle) (module M00009, complete in this genome)
1) Acetyl-CoA + Oxaloacetate <=> Citrate. Citrate + CoA <=> Acetyl-CoA + H2O + Oxaloacetate (R00351, EC 2.3.3.1). Catalysed by citrate synthase: gltA (PNK_0855).
2) Citrate => Isocitrate. Citrate <=> cis-Aconitate + H2O (R01325, EC 4.2.1.3). Catalysed by aconitate hydratase A / 2-methylisocitrate dehydratase: acnb3 (PNK_1088). Then: Isocitrate <=> cis-Aconitate + H2O (R01900, EC 4.2.1.3). Catalysed by aconitate hydratase A / 2-methylisocitrate dehydratase: acnb3. Alternatively: Citrate <=> Isocitrate (R01324, EC 4.2.1.3). Catalysed by aconitate hydratase A / 2-methylisocitrate dehydratase: acnb3.
3) Isocitrate => 2-Oxoglutarate. Isocitrate + NADP+ <=> Oxalosuccinate + NADPH + H+ (R01899, EC 1.1.1.42). Catalysed by isocitrate dehydrogenase: icd (PNK_2118). Then: Oxalosuccinate <=> 2-Oxoglutarate + CO2 (R00268, EC 1.1.1.42). Catalysed by isocitrate dehydrogenase: icd. Alternatively: Isocitrate + NADP+ <=> 2-Oxoglutarate + CO2 + NADPH + H+ (R00267, EC 1.1.1.42). Catalysed by isocitrate dehydrogenase: icd.
4) 2-Oxoglutarate + Enzyme N6-(lipoyl)lysine => [Dihydrolipoyllysine-residue succinyltransferase] S-succinyldihydrolipoyllysine. 2-Oxoglutarate + Thiamin diphosphate <=> 3-Carboxy-1-hydroxypropyl-ThPP + CO2 (R00621, EC 1.2.4.2). Catalysed by 2-oxoglutarate dehydrogenase E1 component: sucA (PNK_0790). Then: 3-Carboxy-1-hydroxypropyl-ThPP + Enzyme N6-(lipoyl)lysine <=> [Dihydrolipoyllysine-residue succinyltransferase] S-succinyldihydrolipoyllysine + Thiamin diphosphate (R03316, EC 1.2.4.2). Catalysed by 2-oxoglutarate dehydrogenase E1 component: sucA. Alternatively: 2-Oxoglutarate + Enzyme N6-(lipoyl)lysine <=> [Dihydrolipoyllysine-residue succinyltransferase] S-succinyldihydrolipoyllysine + CO2 (R01700, EC 1.2.4.2). Catalysed by 2-oxoglutarate dehydrogenase E1 component: sucA.
5) [Dihydrolipoyllysine-residue succinyltransferase] S-succinyldihydrolipoyllysine => Succinyl-CoA + Enzyme N6-(dihydrolipoyl)lysine. Succinyl-CoA + Enzyme N6-(dihydrolipoyl)lysine <=> CoA + [Dihydrolipoyllysine-residue succinyltransferase] S-succinyldihydrolipoyllysine (R02570, EC 2.3.1.61). Catalysed by 2-oxoglutarate dehydrogenase E2 component (dihydrolipoamide succinyltransferase): sucB (PNK_0791).
6) Enzyme N6-(dihydrolipoyl)lysine => Enzyme N6-(lipoyl)lysine. Enzyme N6-(dihydrolipoyl)lysine + NAD+ <=> Enzyme N6-(lipoyl)lysine + NADH + H+ (R07618, EC 1.8.1.4). Catalysed by dihydrolipoyl dehydrogenase: lpdA1 (PNK_0143), lpdA2 (PNK_0792).
7) Succinyl-CoA <=> Succinate. ATP + Succinate + CoA <=> ADP + Orthophosphate + Succinyl-CoA (R00405, EC 6.2.1.5). Catalysed by succinyl-CoA synthetase alpha subunit: sucD (PNK_0568); succinyl-CoA synthetase beta subunit: sucC (PNK_0567).
8) Succinate <=> Fumarate. Quinone + Succinate <=> Hydroquinone + Fumarate (R02164, EC 1.3.5.1). Catalysed by succinate dehydrogenase flavoprotein subunit: sdhA (PNK_2204); succinate dehydrogenase iron-sulfur subunit: sdhB (PNK_2203); succinate dehydrogenase cytochrome b subunit: sdhC (PNK_2205).
9) Fumarate <=> (S)-Malate. (S)-Malate <=> Fumarate + H2O (R01082, EC 4.2.1.2). Catalysed by fumarate hydratase, class II: fumC (PNK_1642).
10) (S)-Malate <=> Oxaloacetate. (S)-Malate + NAD+ <=> Oxaloacetate + NADH + H+ (R00342, EC 1.1.1.37). Catalysed by malate dehydrogenase: mdh1 (PNK_0854).

## Glycolysis, core module involving three-carbon compounds (module M00002, complete in this genome)
1) Glycerone phosphate <=> D-Glyceraldehyde 3-phosphate. D-Glyceraldehyde 3-phosphate <=> Glycerone phosphate (R01015, EC 5.3.1.1). Catalysed by triosephosphate isomerase (TIM): tpiA (PNK_0957).
2) D-Glyceraldehyde 3-phosphate <=> 3-Phospho-D-glyceroyl phosphate. D-Glyceraldehyde 3-phosphate + Orthophosphate + NAD+ <=> 3-Phospho-D-glyceroyl phosphate + NADH + H+ (R01061, EC 1.2.1.12). Catalysed by glyceraldehyde 3-phosphate dehydrogenase (phosphorylating): gapA (PNK_1936).
3) 3-Phospho-D-glyceroyl phosphate <=> 3-Phospho-D-glycerate. ATP + 3-Phospho-D-glycerate <=> ADP + 3-Phospho-D-glyceroyl phosphate (R01512, EC 2.7.2.3). Catalysed by phosphoglycerate kinase: pgk (PNK_0255).
4) 3-Phospho-D-glycerate <=> 2-Phospho-D-glycerate. 2-Phospho-D-glycerate <=> 3-Phospho-D-glycerate (R01518, EC 5.4.2.11). Catalysed by 2,3-bisphosphoglycerate-dependent phosphoglycerate mutase: pgma1 (PNK_0157); 2,3-bisphosphoglycerate-dependent phosphoglycerate mutase: pgma3 (PNK_0715).
5) 2-Phospho-D-glycerate <=> Phosphoenolpyruvate. 2-Phospho-D-glycerate <=> Phosphoenolpyruvate + H2O (R00658, EC 4.2.1.11). Catalysed by enolase 1/2/3: eno (PNK_0128).
6) Phosphoenolpyruvate => Pyruvate. ATP + Pyruvate <=> ADP + Phosphoenolpyruvate (R00200, EC 2.7.1.40). Catalysed by pyruvate kinase: pyk (PNK_1620).

## Glycine cleavage system (module M00621, complete in this genome)
1) Glycine + Lipoylprotein <=> [Protein]-S8-aminomethyldihydrolipoyllysine + CO2 (R03425, EC 1.4.4.2). Catalysed by glycine cleavage system P protein (glycine dehydrogenase) subunit 1: gcvPA (PNK_2032); glycine cleavage system P protein (glycine dehydrogenase) subunit 2: gcvPB (PNK_2031).
2) [Protein]-S8-aminomethyldihydrolipoyllysine + Tetrahydrofolate <=> Dihydrolipoylprotein + 5,10-Methylenetetrahydrofolate + Ammonia (R04125, EC 2.1.2.10). Catalysed by glycine cleavage system T protein (aminomethyltransferase): gcvT (PNK_2034).
3) Dihydrolipoylprotein => Lipoylprotein. Dihydrolipoylprotein + NAD+ <=> Lipoylprotein + NADH + H+ (R03815, EC 1.8.1.4). Catalysed by dihydrolipoyl dehydrogenase: lpdA1, lpdA2.
4) From the substrate of step 2: Glycine + Tetrahydrofolate => Ammonia + 5,10-Methylenetetrahydrofolate. Glycine + Tetrahydrofolate + NAD+ <=> 5,10-Methylenetetrahydrofolate + Ammonia + CO2 + NADH + H+ (R01221, EC 1.4.1.27). Catalysed by glycine cleavage system P protein (glycine dehydrogenase) subunit 1: gcvPA; glycine cleavage system P protein (glycine dehydrogenase) subunit 2: gcvPB; dihydrolipoyl dehydrogenase: lpdA1, lpdA2; glycine cleavage system T protein (aminomethyltransferase): gcvT; glycine cleavage system H protein: gcvH (PNK_2033).

## Phosphate acetyltransferase-acetate kinase pathway, acetyl-CoA => acetate (module M00579, complete in this genome)
1) Acetyl-CoA <=> Acetyl phosphate. Acetyl-CoA + Orthophosphate <=> CoA + Acetyl phosphate (R00230, EC 2.3.1.8). Catalysed by phosphate acetyltransferase: PNK_1474.
2) Acetyl phosphate <=> Acetate. ATP + Acetate <=> ADP + Acetyl phosphate (R00315, EC 2.7.2.1). Catalysed by acetate kinase: ackA (PNK_0377).

## Reductive pentose phosphate cycle (Calvin cycle) (module M00165, partly present)
1) CO2 + D-Ribulose 1,5-bisphosphate => 3-Phospho-D-glycerate. Reaction R00024. No gene is listed for this step.
2) 3-Phospho-D-glycerate <=> 3-Phospho-D-glyceroyl phosphate. Reaction R01512 (pgk), as in step 3 of module M00002.
3) 3-Phospho-D-glyceroyl phosphate <=> D-Glyceraldehyde 3-phosphate. Reaction R01061 (gapA), as in step 2 of module M00002.
4) D-Glyceraldehyde 3-phosphate <=> Glycerone phosphate. Reaction R01015 (tpiA), as in step 1 of module M00002.
5) D-Glyceraldehyde 3-phosphate + Glycerone phosphate <=> D-Fructose 1,6-bisphosphate. D-Fructose 1,6-bisphosphate <=> Glycerone phosphate + D-Glyceraldehyde 3-phosphate (R01068, EC 4.1.2.13). Catalysed by fructose-bisphosphate aldolase, class I: fbaB (PNK_1121).
6) D-Fructose 1,6-bisphosphate => D-Fructose 6-phosphate. Reaction R00762. No gene is listed for this step.
7) D-Fructose 6-phosphate + D-Glyceraldehyde 3-phosphate <=> D-Erythrose 4-phosphate + D-Xylulose 5-phosphate. Reaction R01067 (tkt), as in step 8 of module M00004.
8) D-Erythrose 4-phosphate + Glycerone phosphate => Sedoheptulose 1,7-bisphosphate. Sedoheptulose 1,7-bisphosphate <=> Glycerone phosphate + D-Erythrose 4-phosphate (R01829, EC 4.1.2.13). Catalysed by fructose-bisphosphate aldolase, class I: fbaB.
9) From the product of step 7: D-Erythrose 4-phosphate + D-Fructose 6-phosphate <=> Sedoheptulose 7-phosphate + D-Glyceraldehyde 3-phosphate. Reaction R08575 (tal1, tal3), as in step 7 of module M00004.
10) From the product of step 8: Sedoheptulose 1,7-bisphosphate => Sedoheptulose 7-phosphate. Reaction R01845. No gene is listed for this step.
11) Sedoheptulose 7-phosphate + D-Glyceraldehyde 3-phosphate <=> D-Ribose 5-phosphate + D-Xylulose 5-phosphate. Reaction R01641 (tkt), as in step 6 of module M00004.
12) D-Ribose 5-phosphate <=> D-Ribulose 5-phosphate. Reaction R01056 (rpiA), as in step 5 of module M00004.
13) From the product of step 11: D-Xylulose 5-phosphate <=> D-Ribulose 5-phosphate. Reaction R01529 (rpe), as in step 4 of module M00004.
14) D-Ribulose 5-phosphate => D-Ribulose 1,5-bisphosphate. Reaction R01523. No gene is listed for this step.

## Further reactions
Acetyl-CoA => Malonyl-CoA. ATP + Acetyl-CoA + HCO3- <=> ADP + Orthophosphate + Malonyl-CoA (R00742, EC 6.4.1.2). Catalysed by acetyl-CoA carboxylase, biotin carboxylase subunit: accC1 (PNK_1350); acetyl-CoA carboxylase carboxyl transferase subunit alpha: accA (PNK_0699); acetyl-CoA carboxylase carboxyl transferase subunit beta: accD (PNK_2049); acetyl-CoA carboxylase biotin carboxyl carrier protein: accB (PNK_1351).
Pyruvate => Phosphoenolpyruvate. ATP + Pyruvate + H2O <=> AMP + Phosphoenolpyruvate + Orthophosphate (R00199, EC 2.7.9.2). Catalysed by pyruvate, water dikinase: ppsA (PNK_2022).
alpha-D-Glucose => alpha-D-Glucose 6-phosphate. ATP + alpha-D-Glucose <=> ADP + alpha-D-Glucose 6-phosphate (R01786, EC 2.7.1.2). Catalysed by glucokinase: PNK_1119.
Glycine => L-Serine. 5,10-Methylenetetrahydrofolate + Glycine + H2O <=> Tetrahydrofolate + L-Serine (R00945, EC 2.1.2.1). Catalysed by glycine hydroxymethyltransferase: glyA (PNK_1921).
Acetate => Acetyl-CoA. ATP + Acetate + CoA <=> AMP + Diphosphate + Acetyl-CoA (R00235, EC 6.2.1.1). Catalysed by acetyl-CoA synthetase: acs (PNK_1303), acsA (PNK_1863).
10-Formyltetrahydrofolate => 5,10-Methenyltetrahydrofolate. 5,10-Methenyltetrahydrofolate + H2O <=> 10-Formyltetrahydrofolate + H+ (R01655, EC 3.5.4.9). Catalysed by methylenetetrahydrofolate dehydrogenase (NADP+) / methenyltetrahydrofolate cyclohydrolase: folD (PNK_0934).
5,10-Methenyltetrahydrofolate => 5,10-Methylenetetrahydrofolate. 5,10-Methylenetetrahydrofolate + NADP+ <=> 5,10-Methenyltetrahydrofolate + NADPH (R01220, EC 1.5.1.5). Catalysed by methylenetetrahydrofolate dehydrogenase (NADP+) / methenyltetrahydrofolate cyclohydrolase: folD.
O-Acetyl-L-serine + Hydrogen sulfide => L-Cysteine. O-Acetyl-L-serine + Hydrogen sulfide <=> L-Cysteine + Acetate (R00897, EC 2.5.1.47). Catalysed by cysteine synthase: cysK (PNK_0514).
D-Ribose 5-phosphate <=> 5-Phospho-alpha-D-ribose 1-diphosphate. ATP + D-Ribose 5-phosphate <=> AMP + 5-Phospho-alpha-D-ribose 1-diphosphate (R01049, EC 2.7.6.1). Catalysed by ribose-phosphate pyrophosphokinase: PNK_0929, prs (PNK_1577), prsA (PNK_2120).
(Z)-But-2-ene-1,2,3-tricarboxylate <=> (2S,3R)-3-Hydroxybutane-1,2,3-tricarboxylate. (2S,3R)-3-Hydroxybutane-1,2,3-tricarboxylate <=> (Z)-But-2-ene-1,2,3-tricarboxylate + H2O (R04425, EC 4.2.1.99). Catalysed by aconitate hydratase A / 2-methylisocitrate dehydratase: acnb3.
Pyruvate => Acetyl-CoA. Pyruvate + CoA + NAD+ <=> Acetyl-CoA + CO2 + NADH + H+ (R00209, EC 1.2.1.104). Catalysed by pyruvate dehydrogenase E1 component subunit alpha: pdhA (PNK_0896); pyruvate dehydrogenase E1 component subunit beta: pdhB (PNK_0897); dihydrolipoyl dehydrogenase: lpdA1, lpdA2; pyruvate dehydrogenase E2 component (dihydrolipoyllysine-residue acetyltransferase): pdhC (PNK_0898).
2-Oxoglutarate => Succinyl-CoA. 2-Oxoglutarate + CoA + NAD+ <=> Succinyl-CoA + CO2 + NADH + H+ (R08549, EC 1.2.1.105). Catalysed by 2-oxoglutarate dehydrogenase E1 component: sucA; dihydrolipoyl dehydrogenase: lpdA1, lpdA2; 2-oxoglutarate dehydrogenase E2 component (dihydrolipoamide succinyltransferase): sucB.
alpha-D-Glucose 6-phosphate <=> beta-D-Fructose 6-phosphate (R02740, EC 5.3.1.9). Catalysed by glucose-6-phosphate isomerase: pgi.
L-Serine => Ammonia + Pyruvate. L-Serine <=> Pyruvate + Ammonia (R00220, EC 4.3.1.17). Catalysed by L-serine dehydratase: sdaA (PNK_1237).
Formaldehyde => Formate. S-(Hydroxymethyl)glutathione + NAD+ <=> S-Formylglutathione + NADH + H+ (R06983, EC 1.1.1.284). Catalysed by S-(hydroxymethyl)glutathione dehydrogenase / alcohol dehydrogenase: adhB (PNK_1829).

## Modules complete in this genome
Citrate cycle, first carbon oxidation, oxaloacetate => 2-oxoglutarate (M00010)
Citrate cycle, second carbon oxidation, 2-oxoglutarate => oxaloacetate (M00011)
Glycolysis, core module involving three-carbon compounds (M00002)
Pentose phosphate pathway (Pentose phosphate cycle) (M00004)
PRPP biosynthesis, ribose-5P => PRPP (M00005)
Pentose phosphate pathway, oxidative phase, glucose-6P => ribulose-5P (M00006)
Pentose phosphate pathway, non-oxidative phase, fructose-6P => ribose-5P (M00007)
Citrate cycle (TCA cycle, Krebs cycle) (M00009)
Glycine cleavage system (M00621)
Phosphate acetyltransferase-acetate kinase pathway, acetyl-CoA => acetate (M00579)
Pyruvate oxidation, pyruvate => acetyl-CoA (M00307)
